SRR9275463.asm1 (Gibbons-Lab/2021_microbiome_course_data): Polyprenyl Metabolism
Organism: an organism or community that the file does not name
8 reactions and 3 genes.
The model file names no subsystems; reactions are grouped by the subsystem or pathway that their identifiers have in BiGG, VMH, KEGG or MetaCyc, so a group may be only a fragment of its pathway.

1. HMEDS
   2-C-methyl-D-erythritol 2,4-cyclodiphosphate + 2 Reduced ferredoxin -> 2 Oxidized ferredoxin + H2O + Hmbpp c  (cytosol)
   Genes: k141_77_31

2. HMEDR
   2 H+ + Hmbpp c + Nicotinamide adenine dinucleotide - reduced -> H2O + Isopentenyl diphosphate + Nicotinamide adenine dinucleotide  (cytosol)
   Genes: k141_2_72

3. DCPDPS
   Farnesyl diphosphate + 7 Isopentenyl diphosphate -> (E,E,E,E,E,E,E,Z,Z) Decaprenyl diphosphate + 7 Diphosphate  (cytosol)

4. UDPDPS2
   (E,E,E,E,E,E,E,Z,Z) Decaprenyl diphosphate + Isopentenyl diphosphate + H+ -> Diphosphate + Undecaprenyl diphosphate  (cytosol)
   Genes: k141_77_28

5. Decaprenyl synthase, EC 2.5.1.91
   Farnesyl diphosphate + 7 Isopentenyl diphosphate -> All trans Decaprenyl diphosphate + 7 Diphosphate  (cytosol)
   Genes: k141_77_28

6. Undecaprenyl-diphosphate synthase
   All trans Decaprenyl diphosphate + Isopentenyl diphosphate + H+ -> Diphosphate + Undecaprenyl diphosphate  (cytosol)
   Genes: k141_77_28

7. IPDPUDCT
   Geranylgeranyl diphosphate + 7 Isopentenyl diphosphate + H+ -> 7 Diphosphate + Undecaprenyl diphosphate  (cytosol)
   Genes: k141_77_28

8. 2C-methyl-D-erythritol 2,4 cyclodiphosphate dehydratase
   2-C-methyl-D-erythritol 2,4-cyclodiphosphate + H+ -> 1-hydroxy-2-methyl-2-(E)-butenyl 4-diphosphate + H2O  (cytosol)
   Genes: k141_77_31